One subsystem of SRR22360832_bin.28 (ParkinsonLab/Chicken_microbiome), a genome-scale metabolic model of an organism or community that the file does not name: 3 reactions and 2 genes.

1. 3-aminopropanal:NAD+ oxidoreductase, EC 1.2.1.3, 1.1.1.70
   2 H+ + NADH + beta-Alanine ⇌ H2O + NAD + 3-Aminopropanal  (cytosol)
   Genes: k141_157282_17524_15416
   KEGG R00904; MetaNetX MNXR95748

2. glutarate-semialdehyde:NAD+ oxidoreductase, EC 1.2.1.20
   H2O + NAD + 5-Oxopentanoate ⇌ 2 H+ + NADH + Glutarate  (cytosol)
   Genes: k141_211720_6733_7974
   KEGG R02401; MetaNetX MNXR102248

3. 4-aminobutanal:NAD+ 1-oxidoreductase, EC 1.2.1.3, 1.1.1.70
   H2O + NAD + 4-Aminobutanal → 2 H+ + NADH + GABA  (cytosol)
   Genes: k141_157282_17524_15416
   KEGG R02549; MetaNetX MNXR95191

Subsystem: L-lysine degradation X